One subsystem of BO (cumbof/muODE), a genome-scale metabolic model of an organism or community that the file does not name: 19 reactions and 5 genes.

1. ATP:2'-deoxy-5-hydroxymethylcytidine-5'-diphosphate phosphotransferase, EC 2.7.4.6
   ATP + 2'-Deoxy-5-hydroxymethylcytidine-5'-diphosphate <-> ADP + 2'-Deoxy-5-hydroxymethylcytidine-5'-triphosphate  (cytosol)
   Genes: CP012938_1_3969
   KEGG R00139; MetaNetX MNXR106405

2. ATP:UDP phosphotransferase, EC 2.7.4.6
   ATP + UDP <-> ADP + UTP  (cytosol)
   Genes: CP012938_1_3969
   KEGG R00156; MetaNetX MNXR101935

3. ATP:GDP phosphotransferase, EC 2.7.4.6
   ATP + GDP <-> ADP + GTP  (cytosol)
   Genes: CP012938_1_3969
   KEGG R00330; MetaNetX MNXR96119

4. ATP:nucleoside-diphosphate phosphotransferase, EC 2.7.4.6
   ATP + NDP <-> ADP + NTP  (cytosol)
   Genes: CP012938_1_3969
   KEGG R00331; MetaNetX MNXR106478

5. ATP:CDP phosphotransferase, EC 2.7.4.6
   ATP + CDP <-> ADP + CTP  (cytosol)
   Genes: CP012938_1_3969
   KEGG R00570; MetaNetX MNXR101936

6. ATP:IDP phosphotransferase, EC 2.7.4.6
   ATP + IDP <-> ADP + ITP  (cytosol)
   Genes: CP012938_1_3969
   KEGG R00722; MetaNetX MNXR101941

7. IMP:NAD+ oxidoreductase, EC 1.1.1.205
   H2O + NAD + IMP <-> H+ + NADH + XMP  (cytosol)
   Genes: CP012938_1_3899
   KEGG R01130; MetaNetX MNXR100830

8. Xanthosine-5'-phosphate:ammonia ligase (AMP-forming), EC 6.3.5.2
   ATP + NH3 + XMP -> 3 H+ + AMP + PPi + GMP  (cytosol)
   Genes: CP012938_1_2374 or CP012938_1_4455
   KEGG R01230; MetaNetX MNXR100383

9. ATP:GMP phosphotransferase, EC 2.7.4.8
   H+ + ATP + GMP <-> ADP + GDP  (cytosol)
   Genes: CP012938_1_1924
   KEGG R00332; MetaNetX MNXR100144

10. Xanthosine-5'-phosphate:L-glutamine amido-ligase (AMP-forming), EC 6.3.5.2
   H2O + ATP + L-Glutamine + XMP -> 3 H+ + AMP + L-Glutamate + PPi + GMP  (cytosol)
   Genes: CP012938_1_2374 or CP012938_1_4455
   KEGG R01231; MetaNetX MNXR100384

11. ATP:dADP phosphotransferase, EC 2.7.4.6
   ATP + dADP <-> ADP + dATP  (cytosol)
   Genes: CP012938_1_3969
   KEGG R01137; MetaNetX MNXR101940

12. ATP:(d)GMP phosphotransferase, EC 2.7.4.8
   H+ + ATP + dGMP <-> ADP + dGDP  (cytosol)
   Genes: CP012938_1_1924
   KEGG R02090; MetaNetX MNXR97320

13. ATP:dGDP phosphotransferase, EC 2.7.4.6
   ATP + dGDP <-> ADP + dGTP  (cytosol)
   Genes: CP012938_1_3969
   KEGG R01857; MetaNetX MNXR96118

14. ATP:dTDP phosphotransferase, EC 2.7.4.6
   ATP + dTDP <-> ADP + TTP  (cytosol)
   Genes: CP012938_1_3969
   KEGG R02093; MetaNetX MNXR101937

15. ATP:dCDP phosphotransferase, EC 2.7.4.6
   ATP + dCDP <-> ADP + dCTP  (cytosol)
   Genes: CP012938_1_3969
   KEGG R02326; MetaNetX MNXR101939

16. ATP:dUDP phosphotransferase, EC 2.7.4.6
   ATP + dUDP <-> ADP + dUTP  (cytosol)
   Genes: CP012938_1_3969
   KEGG R02331; MetaNetX MNXR101938

17. ATP:dIDP phosphotransferase, EC 2.7.4.6
   ATP + dIDP <-> ADP + dITP  (cytosol)
   Genes: CP012938_1_3969
   KEGG R03530; MetaNetX MNXR101934

18. 6-thioinosine 5'-monophosphate:NAD+ oxidoreductase, EC 1.1.1.205
   H2O + NAD + 6-Thioinosine 5'-monophosphate <-> H+ + NADH + 6-Thioxanthine 5'-monophosphate  (cytosol)
   Genes: CP012938_1_3899
   KEGG R08240; MetaNetX MNXR95106

19. 6-thioxanthine 5'-monophosphate:L-glutamine amido-ligase (AMP-forming), EC 6.3.5.2
   H2O + ATP + L-Glutamine + 6-Thioxanthine 5'-monophosphate -> 3 H+ + AMP + L-Glutamate + PPi + 6-Thioguanosine monophosphate  (cytosol)
   Genes: CP012938_1_2374 or CP012938_1_4455
   KEGG R08244; MetaNetX MNXR95107

Subsystem: guanosine ribonucleotides de novo biosynthesis